v4.1.2 (Halion1/dFBA-Y.lipo): Aminoacyl-tRNA biosynthesis
Organism: Yarrowia lipolytica
36 reactions and 35 genes.

- ATP + L-alanine + tRNA(Ala) → AMP + diphosphate + Ala-tRNA(Ala) in the cytoplasm. alanyl-tRNA synthetase (EC 6.1.1.7), encoded by YALI0B04180g. PMID 7761427. KEGG R03038. Reaction included due to bidirectional BLAST with S. cerevisiae gene, added by getModelFromHomology
- 4-guanidinobutanamide + H2O → 4-guanidinobutanoic acid + ammonium in the cytoplasm. amidase (EC 6.3.5.7), encoded by YALI0F23441g. Reaction included due to orthology and bidirectional BLAST with S. cerevisiae gene, added by getModelFromHomology
- ATP + L-arginine + tRNA(Arg) → AMP + Arg-tRNA(Arg) + diphosphate in the cytoplasm. arginyl-tRNA synthetase (EC 6.1.1.19), encoded by YALI0E17985g. KEGG R03646. Reaction included due to orthology and bidirectional BLAST with S. cerevisiae gene, added by getModelFromHomology
- ATP + L-arginine + tRNA(Arg), mitchondrial → AMP + Arg-tRNA(Arg) + diphosphate in the mitochondrion. arginyl-tRNA synthetase (EC 6.1.1.19), encoded by YALI0E17985g. KEGG R03646. Reaction included due to orthology and bidirectional BLAST with S. cerevisiae gene, added by getModelFromHomology
- ATP + L-asparagine + tRNA(Asn) → AMP + Asn-tRNA(Asn) + diphosphate in the cytoplasm. Asparaginyl-tRNA synthetase (EC 6.1.1.22), encoded by YALI0E05005g. PMID 9605503. KEGG R03648. Reaction included due to orthology and bidirectional BLAST with S. cerevisiae gene, added by getModelFromHomology
- ATP + L-asparagine + tRNA(Asn), mitchondrial → AMP + diphosphate + Asn-tRNA(Asn) in the mitochondrion. asparaginyl-tRNA synthetase, miotchondrial (EC 6.1.1.22), encoded by YALI0E04939g. PMID 9605503. KEGG R03648. Reaction included due to bidirectional BLAST with S. cerevisiae gene, added by getModelFromHomology
- ATP + L-aspartate + tRNA(Asp) → AMP + Asp-tRNA(Asp) + diphosphate in the cytoplasm. Aspartyl-tRNA synthetase (EC 6.1.1.12), encoded by YALI0D22264g. PMID 3902099. KEGG R05577. Reaction included due to orthology and bidirectional BLAST with S. cerevisiae gene, added by getModelFromHomology
- ATP + L-aspartate + tRNA(Asp), mitchondrial → AMP + Asp-tRNA(Asp) + diphosphate in the mitochondrion. Aspartyl-tRNA synthetase (EC 6.1.1.12), encoded by YALI0F26433g. PMID 2668951. KEGG R05577. Reaction included due to orthology and bidirectional BLAST with S. cerevisiae gene, added by getModelFromHomology
- ATP + L-cysteine + tRNA(Cys) → AMP + Cys-tRNA(Cys) + diphosphate in the cytoplasm. cysteinyl-tRNA synthetase (EC 6.1.1.16), encoded by YALI0D15268g. PMID 9523015. KEGG R03650. Reaction included due to orthology and bidirectional BLAST with S. cerevisiae gene, added by getModelFromHomology
- ATP + L-glutamine + tRNA(Gln) → AMP + diphosphate + Gln-tRNA(Gln) in the cytoplasm. glutaminyl-tRNA synthetase (EC 6.1.1.18), encoded by YALI0C03674g. PMID 2991203. KEGG R03652. Reaction included due to orthology and bidirectional BLAST with S. cerevisiae gene, added by getModelFromHomology
- ATP + L-glutamate + tRNA(Glu) → AMP + diphosphate + Glu-tRNA(Glu) in the cytoplasm. glutamyl-tRNA synthetase (EC 6.1.1.17), encoded by YALI0E28468g. KEGG R05578. Reaction included due to orthology and bidirectional BLAST with S. cerevisiae gene, added by getModelFromHomology
- ATP + L-glutamate + tRNA(Glu), mitchondrial → AMP + diphosphate + Glu-tRNA(Glu) in the mitochondrion. glutamyl-tRNA synthetase (EC 6.1.1.17), encoded by YALI0E17919g. PMID 7607232. KEGG R05578. Reaction included due to orthology and bidirectional BLAST with S. cerevisiae gene, added by getModelFromHomology
- ATP + L-glycine + tRNA(Gly) → AMP + diphosphate + Gly-tRNA(Gly) in the cytoplasm. glycyl-tRNA synthetase (EC 6.1.1.14), encoded by YALI0E14597g. PMID 10874035. KEGG R03654. Reaction included due to bidirectional BLAST with S. cerevisiae gene, added by getModelFromHomology
- ATP + L-histidine + tRNA(His) → AMP + diphosphate + His-tRNA(His) in the cytoplasm. histidyl-tRNA synthetase (EC 6.1.1.21), encoded by YALI0E13123g. PMID 1459448. KEGG R03655. Reaction included due to orthology and bidirectional BLAST with S. cerevisiae gene, added by getModelFromHomology
- ATP + L-histidine + tRNA(His), mitchondrial → AMP + diphosphate + His-tRNA(His) in the mitochondrion. histidyl-tRNA synthetase (EC 6.1.1.21), encoded by YALI0E13123g. PMID 1459448. KEGG R03655. Reaction included due to orthology and bidirectional BLAST with S. cerevisiae gene, added by getModelFromHomology
- ATP + L-isoleucine + tRNA(Ile) → AMP + diphosphate + Ile-tRNA(Ile) in the cytoplasm. isoleucyl-tRNA synthetase (EC 6.1.1.5), encoded by YALI0A00264g. PMID 7619074. KEGG R03656. Reaction included due to orthology and bidirectional BLAST with S. cerevisiae gene, added by getModelFromHomology
- ATP + L-isoleucine + tRNA(Ile), mitchondrial → AMP + diphosphate + Ile-tRNA(Ile) in the mitochondrion. isoleucyl-tRNA synthetase (EC 6.1.1.5), encoded by YALI0C10780g. PMID 7607232. KEGG R03656. Reaction included due to orthology and bidirectional BLAST with S. cerevisiae gene, added by getModelFromHomology
- ATP + L-leucine + tRNA(Leu) → AMP + diphosphate + Leu-tRNA(Leu) in the cytoplasm. leucyl-tRNA synthetase (EC 6.1.1.4), encoded by YALI0E24607g. PMID 9742237. KEGG R03657. Reaction included due to orthology and bidirectional BLAST with S. cerevisiae gene, added by getModelFromHomology
- ATP + L-leucine + tRNA(Leu), mitchondrial → AMP + diphosphate + Leu-tRNA(Leu) in the mitochondrion. leucyl-tRNA synthetase (EC 6.1.1.4), encoded by YALI0F02299g. PMID 1990003. KEGG R03657. Reaction included due to orthology and bidirectional BLAST with S. cerevisiae gene, added by getModelFromHomology
- ATP + L-lysine + tRNA(Lys) → AMP + diphosphate + Lys-tRNA(Lys) in the cytoplasm. lysyl-tRNA synthetase (EC 6.1.1.6), encoded by YALI0F16291g. PMID 2903861. KEGG R03658. Reaction included due to orthology and bidirectional BLAST with S. cerevisiae gene, added by getModelFromHomology
- ATP + L-lysine + tRNA(Lys), mitchondrial → AMP + diphosphate + Lys-tRNA(Lys) in the mitochondrion. lysyl-tRNA synthetase (EC 6.1.1.6), encoded by YALI0D23639g. PMID 2016746. KEGG R03658. Reaction included due to orthology with S. cerevisiae gene, added by getModelFromHomology
- ATP + L-methionine + tRNA(Met) → AMP + diphosphate + Met-tRNA(Met) in the cytoplasm. methionyl-tRNA synthetase (EC 6.1.1.10), encoded by YALI0F29843g. PMID 6304034. KEGG R03659. Reaction included due to orthology and bidirectional BLAST with S. cerevisiae gene, added by getModelFromHomology
- ATP + L-methionine + tRNA(Met), mitchondrial → AMP + diphosphate + Met-tRNA(Met) in the mitochondrion. methionyl-tRNA synthetase (EC 6.1.1.10), encoded by YALI0D03619g. PMID 2645139. KEGG R03659. Reaction included due to orthology and bidirectional BLAST with S. cerevisiae gene, added by getModelFromHomology
- 10-formyl-THF + Met-tRNA(Met) → fMet-tRNA(fMet) + H+ + THF in the mitochondrion. methionyl-tRNA formyltransferase (EC 2.1.2.9), encoded by YALI0F06820g. KEGG R03940. Reaction included due to orthology with S. cerevisiae gene, added by getModelFromHomology
- ATP + L-phenylalanine + tRNA(Phe) → AMP + diphosphate + Phe-tRNA(Phe) in the cytoplasm. phenylalanyl-tRNA synthetase (EC 6.1.1.20), encoded by YALI0D16643g and YALI0E22979g. PMID 3049607. KEGG R03660. Reaction included due to bidirectional BLAST with S. cerevisiae gene, added by getModelFromHomology
- ATP + L-phenylalanine + tRNA(Phe), mitchondrial → AMP + diphosphate + Phe-tRNA(Phe) in the mitochondrion. phenylalanyl-tRNA synthetase (EC 6.1.1.20), encoded by YALI0C18535g. PMID 3029120. KEGG R03660. Reaction included due to orthology and bidirectional BLAST with S. cerevisiae gene, added by getModelFromHomology
- ATP + L-proline + tRNA(Pro) → AMP + diphosphate + H+ + Pro-tRNA(Pro) in the cytoplasm. prolyl-tRNA synthetase (EC 6.1.1.15), encoded by YALI0E05027g. KEGG R03661. Reaction included due to orthology and bidirectional BLAST with S. cerevisiae gene, added by getModelFromHomology
- ATP + L-serine + tRNA(Ser) → AMP + diphosphate + Ser-tRNA(Ser) in the cytoplasm. seryl-tRNA synthetase (EC 6.1.1.11), encoded by YALI0B05918g or YALI0F02629g. PMID 3031581. KEGG R03662. Reaction included due to orthology and bidirectional BLAST with S. cerevisiae gene, added by getModelFromHomology
- ATP + L-threonine + tRNA(Thr) → AMP + diphosphate + Thr-tRNA(Thr) in the cytoplasm. threonyl-tRNA synthetase (EC 6.1.1.3), encoded by YALI0A09427g or YALI0F11231g. PMID 2995918. KEGG R03663.
- ATP + L-threonine + tRNA(Thr), mitchondrial → AMP + diphosphate + Thr-tRNA(Thr) in the mitochondrion. threonyl-tRNA synthetase (EC 6.1.1.3), encoded by YALI0A09427g or YALI0F11231g. PMID 2999113. KEGG R03663.
- ATP + L-tryptophan + tRNA(Trp) → AMP + diphosphate + Trp-tRNA(Trp) in the cytoplasm. tryptophanyl-tRNA synthetase (EC 6.1.1.2), encoded by YALI0B08943g. PMID 9046085. KEGG R03664. Reaction included due to orthology and bidirectional BLAST with S. cerevisiae gene, added by getModelFromHomology
- ATP + L-tryptophan + tRNA(Trp), mitchondrial → AMP + diphosphate + Trp-tRNA(Trp) in the mitochondrion. tryptophanyl-tRNA synthetase (EC 6.1.1.2), encoded by YALI0C18425g. PMID 2999114. KEGG R03664. Reaction included due to orthology and bidirectional BLAST with S. cerevisiae gene, added by getModelFromHomology
- ATP + L-tyrosine + tRNA(Tyr) → AMP + diphosphate + Tyr-tRNA(Tyr) in the cytoplasm. tyrosyl-tRNA synthetase (EC 6.1.1.1), encoded by YALI0C15224g. PMID 8509419. KEGG R02918. Reaction included due to orthology and bidirectional BLAST with S. cerevisiae gene, added by getModelFromHomology
- ATP + L-tyrosine + tRNA(Tyr), mitchondrial → AMP + diphosphate + Tyr-tRNA(Tyr) in the mitochondrion. tyrosyl-tRNA synthetase (EC 6.1.1.1), encoded by YALI0E29139g. PMID 3315228. KEGG R02918. Reaction included due to orthology with S. cerevisiae gene, added by getModelFromHomology
- ATP + L-valine + tRNA(Val) → AMP + diphosphate + Val-tRNA(Val) in the cytoplasm. valyl-tRNA synthetase (EC 6.1.1.9), encoded by YALI0F20218g. PMID 3294828. KEGG R03665. Reaction included due to orthology and bidirectional BLAST with S. cerevisiae gene, added by getModelFromHomology
- ATP + L-valine + tRNA(Val), mitchondrial → AMP + diphosphate + Val-tRNA(Val) in the mitochondrion. valyl-tRNA synthetase (EC 6.1.1.9), encoded by YALI0F20218g. PMID 3294828. KEGG R03665. Reaction included due to orthology and bidirectional BLAST with S. cerevisiae gene, added by getModelFromHomology